One subsystem of SRR9206235.asm1 (Gibbons-Lab/2021_microbiome_course_data), a genome-scale metabolic model of an organism or community that the file does not name: 8 reactions and 2 genes.
The model file names no subsystems; reactions are grouped by the subsystem or pathway that their identifiers have in BiGG, VMH, KEGG or MetaCyc, so a group may be only a fragment of its pathway.

1. Carboxymycobactin secretion  to periplasm
   Carboxymycobactin T (R=8 carbon, final carbon is carboxyl group) [cytosol] + H+ [periplasm] → Carboxymycobactin T (R=8 carbon, final carbon is carboxyl group) [periplasm] + H+ [cytosol]

2. Carboxymycobactin secretion  to extracellular
   Carboxymycobactin T (R=8 carbon, final carbon is carboxyl group) [periplasm] + H+ [periplasm] → Carboxymycobactin T (R=8 carbon, final carbon is carboxyl group) [extracellular space] + H+ [cytosol]

3. Iron transport from ferric dicitrate via ABC system  periplasm
   ATP [cytosol] + Fe(III)dicitrate [periplasm] + H2O [cytosol] → ADP [cytosol] + Fe(III)dicitrate [cytosol] + H+ [cytosol] + Phosphate [cytosol]
   Genes: k141_60_24

4. Ferric dicitrate chelation
   2 Citrate + Iron (Fe3+) ⇌ Fe(III)dicitrate  (cytosol)
   Genes: none (spontaneous)

5. Ferrypioverdine  Pputida specific  Ton dependent transport
   Ferrypyoverdine P putida KT2440 specific [extracellular space] + H+ [periplasm] → Ferrypyoverdine P putida KT2440 specific [periplasm] + H+ [cytosol]

6. Ferrypyoverdine  dissociation reduction  Pputida specific
   2 Ferrypyoverdine P putida KT2440 specific + Reduced pyrroloquinoline-quinone ⇌ 2 Fe2+ + 2 H+ + Pyrroloquinoline-quinone + 2 Pyoverdine P putida specific  (periplasm)

7. Pyoverdine export system
   ATP [cytosol] + H2O [cytosol] + Pyoverdine P putida specific [periplasm] → ADP [cytosol] + H+ [cytosol] + Phosphate [cytosol] + Pyoverdine P putida specific [extracellular space]
   Genes: k141_60_121

8. Ferripyoverdine complex formation  P putida KT2440 specific
   Iron (Fe3+) + Pyoverdine P putida specific ⇌ Ferrypyoverdine P putida KT2440 specific  (extracellular space)
   Genes: none (spontaneous)

Genes: k141_60_24, k141_60_121

Subsystem: Iron uptake and metabolism